1403336.3 (emmamglass/PATHGENN): Arginine and proline metabolism
Organism: Porphyromonas gingivalis AJW4
15 reactions and 14 genes.
The model file names no subsystems; reactions are grouped by the subsystem or pathway that their identifiers have in BiGG, VMH, KEGG or MetaCyc, so a group may be only a fragment of its pathway.
The model names genes by KEGG entries, such as metz:METMT2_0222. These are probably homologs, not this organism's own genes.

1. L-erythro-4-Hydroxyglutamate:2-oxoglutarate aminotransferase (rxn32253_c), EC 2.6.1.1, 2.6.1.23
   (2S,4R)-2-amino-4-hydroxypentanedioate + 2-Oxoglutarate <-> (2R)-2-hydroxy-4-oxopentanedioate + L-Glutamate  (cytosol)
   Genes: metz:METMT2_0222

2. L-Ornithine:2-oxo-acid aminotransferase (rxn33315_c), EC 2.6.1.13
   Ornithine + 2-Oxoglutarate <-> L-Glutamate5-semialdehyde + L-Glutamate  (cytosol)
   Genes: pgt:PGTDC60_2206

3. Amino-Acid N-Acetyltransferase (rxn33610_c), EC 2.3.1.1
   Acetyl-CoA + L-Glutamate -> N-Acetyl-L-glutamate + CoA + H+  (cytosol)
   Genes: arw:MB46_08615

4. L-Glutamate 5-semialdehyde:NAD+ oxidoreductase (rxn33820_c), EC 1.2.1.88, 1.5.1.12
   H2O + NAD + L-Glutamate5-semialdehyde <-> NADH + L-Glutamate + 2 H+  (cytosol)
   Genes: pgi:PG_1269

5. ARGININE-DEIMINASE-RXN (rxn33448_c), EC 3.5.3.6
   L-Arginine + H2O -> Citrulline + NH3  (cytosol)
   Genes: pgt:PGTDC60_0506

6. carboxyspermidine carboxy-lyase (spermidine-forming) (rxn15949_c), EC 4.1.1.-, 4.1.1.96
   (2S)-2-amino-5-[(3-aminopropyl)amino]pentanoate + H+ -> Spermidine + CO2  (cytosol)
   Genes: pgt:PGTDC60_0429

7. carboxynorspermidine carboxy-lyase (norspermidine-forming) (rxn15950_c), EC 4.1.1.-, 4.1.1.96
   (2S)-2-amino-4-[(3-aminopropyl)amino]butanoate + H+ -> Bis(3-aminopropyl)amine + CO2  (cytosol)
   Genes: pgt:PGTDC60_0429

8. 4-Guanidinobutanamide amidohydrolase (rxn38142_c), EC 3.5.1.4
   4-Guanidinobutanamide + H2O -> 4-Guanidinobutanoate + NH3  (cytosol)
   Genes: lagg:B0E33_10030

9. Creatinine iminohydrolase (rxn02090_c), EC 3.5.4.1, 3.5.4.21
   Creatinine + H2O + H+ <-> N-Methylhydantoin + NH3  (cytosol)
   Genes: loki:Lokiarch_40350

10. Carbamoyl-phosphate:L-ornithine carbamoyltransferase (rxn28051_c), EC 2.1.3.3
   Ornithine + Carbamoylphosphate -> Phosphate + H+ + Citrulline  (cytosol)
   Genes: csci:HDCHBGLK_00892

11. ARGDC (rxn35371_c), EC 4.1.1.19
   L-Arginine + H+ <-> CO2 + Agmatine  (cytosol)
   Genes: pgi:PG_0903

12. AGMATINE-DEIMINASE-RXN (rxn30602_c), EC 3.5.3.12
   Agmatine + H2O -> NH3 + N-Carbamoylputrescine  (cytosol)
   Genes: pgi:PG_0144 or pgi:PG_1424

13. N-Carbamoylputrescine amidohydrolase (rxn00853_c), EC 3.5.1.53
   N-Carbamoylputrescine + H2O + 2 H+ -> CO2 + NH3 + Putrescine  (cytosol)
   Genes: pgi:PG_0143

14. Acetyl-Coa:Putrescine N-Acetyltransferase (rxn00855_c), EC 2.3.1.57
   Putrescine + Acetyl-CoA -> N-Acetylputrescine + CoA + H+  (cytosol)
   Genes: pgi:PG_1254

15. L-erythro-4-Hydroxyglutamate:NAD+ oxidoreductase (rxn03424_c), EC 1.5.1.12, 1.5.99.8
   4-Hydroxy-L-glutamate + NADH + 2 H+ <-> L-4-Hydroxyglutamatesemialdehyde + H2O + NAD  (cytosol)
   Genes: pgi:PG_1269

Genes: pgi:PG_1254, pgi:PG_0143, metz:METMT2_0222, pgt:PGTDC60_0506, pgt:PGTDC60_0429, pgt:PGTDC60_2206, lagg:B0E33_10030, loki:Lokiarch_40350, pgi:PG_0144, pgi:PG_1424, arw:MB46_08615, csci:HDCHBGLK_00892, pgi:PG_0903, pgi:PG_1269